filtered-Reactions.tbl (DriesClose/Validation-PaRMMoSaHN): Escherichia coli serotype O:85/Salmonella enterica serotype O:17 O antigen biosynthesis
Organism: an organism or community that the file does not name
4 reactions and 2 genes.

1. UDP-N-acetyl-D-glucosamine 2-epimerase (rxn00292_c0), EC 5.1.3.14
   H2O + UDP-N-acetylglucosamine => UDP + N-Acetyl-D-mannosamine  (cytosol)
   Genes: HFBJIN_02330

2. UDP-N-acetyl-D-glucosamine 2-epimerase (rxn00297_c0), EC 5.1.3.14
   UDP-N-acetylglucosamine <=> UDP-N-acetyl-D-mannosamine  (cytosol)
   Genes: HFBJIN_02330

3. N-acetyl-D-mannosamine N-acetylmannosaminohydrolase (rxn01953_c0), EC 5.1.3.14
   H2O + UDP-N-acetyl-D-mannosamine => UDP + N-Acetyl-D-mannosamine  (cytosol)
   Genes: HFBJIN_02330

4. UDP-N-acetyl-D-glucosamine:undecaprenyl-phosphate N-acetyl-D-glucosamine phosphotransferase (rxn08040_c0), EC 2.7.8.33
   UDP-N-acetylglucosamine + Undecaprenylphosphate <=> UMP + Undecaprenyl diphospho N-acetyl-glucosamine  (cytosol)
   Genes: HFBJIN_07560

Genes: HFBJIN_02330, HFBJIN_07560